1870984.4 (emmamglass/ProbioticsAndWomensHealth): Purine metabolism
Organism: Anaerococcus mediterraneensis
67 reactions and 75 genes.
The model file names no subsystems; reactions are grouped by the subsystem or pathway that their identifiers have in BiGG, VMH, KEGG or MetaCyc, so a group may be only a fragment of its pathway.
The model names genes by KEGG entries, such as lbw:C3V36_13045. These are probably homologs, not this organism's own genes.

- deoxyribose-1-phosphate + Guanine -> Deoxyguanosine + Phosphate in the cytosol. Deoxyguanosine:orthophosphate ribosyltransferase (EC 2.4.2.1, 2.4.2.4), encoded by lbw:C3V36_13045 or apr:Apre_0971.
- HYXN + deoxyribose-1-phosphate -> Deoxyinosine + Phosphate in the cytosol. Deoxyinosine:orthophosphate ribosyltransferase (EC 2.4.2.1, 2.4.2.4), encoded by lbw:C3V36_13045 or apr:Apre_0971.
- APS + PPi -> Sulfate + ATP in the cytosol. Sulfate Adenylyltransferase (EC 2.7.7.4), encoded by rpd:RPD_1153 or ctyk:CTK_C12920 or hhl:Halha_2370 or rop:ROP_09870 or cfus:CYFUS_006199 or gob:Gobs_4662 or cad:Curi_c25190.
- ATP + APS <-> 3-phosphoadenylylsulfate + ADP + H+ in the cytosol. Adenylylsulfate Kinase (EC 2.7.1.25), encoded by rpd:RPD_1153 or ctyk:CTK_C12920 or hhl:Halha_2370 or rop:ROP_09870 or cfus:CYFUS_006199 or gob:Gobs_4662 or cad:Curi_c25190.
- (S)-(+)-allantoin + H2O -> Allantoate + H+ in the cytosol. Allantoinase (EC 3.5.2.5), encoded by cbol:CGC65_17095.
- H2O + 2 H+ + Allantoate <-> Ureidoglycine + CO2 + NH3 in the cytosol. Allantoate deiminase (EC 3.5.3.9), encoded by mvg:X874_11950.
- H2O + Ureidoglycine -> Ureidoglycolate + NH3 in the cytosol. Ureidoglycine Aminohydrolase (EC 3.5.3.-, 3.5.3.26), encoded by lacy:A4V08_02870.
- NADP + Ureidoglycolate <-> Oxalurate + NADPH + H+ in the cytosol. (S)-Ureidoglycolate:NADP+ oxidoreductase (EC 1.1.1.154), encoded by mgra:A4G16_03105.
- NAD + Ureidoglycolate <-> Oxalurate + NADH + H+ in the cytosol. (S)-Ureidoglycolate:NAD+ oxidoreductase (EC 1.1.1.154, 1.1.1.350), encoded by mgra:A4G16_03105.
- ADPribose + H2O -> ribose-5-phosphate + AMP + 2 H+ in the cytosol. Adp-Ribose Pyrophosphatase (EC 3.6.1.-, 3.6.1.13, 3.6.1.21), encoded by apr:Apre_1026.
- PRPP + HYXN -> IMP + PPi + H+ in the cytosol. Hypoxanthine Phosphoribosyltransferase (EC 2.4.2.8), encoded by fki:FK004_08565 or apr:Apre_0623.
- H2O + NAD + IMP <-> NADH + H+ + XMP in the cytosol. IMP dehydrogenase (EC 1.1.1.205), encoded by apr:Apre_1106 or tta:Theth_0850.
- ATP + NH3 + XMP -> PPi + AMP + 3 H+ + GMP in the cytosol. Gmp Synthetase (EC 6.3.4.1, 6.3.5.2), encoded by apr:Apre_0337.
- H2O + GMP <-> Phosphate + Guanosine in the cytosol. 5'-AMP nucleotidase (EC 3.1.3.5), encoded by bih:BIP78_1623 or mdv:C5Q96_06450.
- ATP + H+ + GMP <-> ADP + GDP in the cytosol. Guanylate Kinase (EC 2.7.4.8), encoded by apr:Apre_0962.
- H2O + ATP + L-Glutamine + XMP -> PPi + AMP + L-Glutamate + 3 H+ + GMP in the cytosol. GMP synthase (EC 6.3.5.2), encoded by apr:Apre_0337.
- H2O + XMP -> Phosphate + Xanthosine in the cytosol. Xanthosine 5'-Phosphate Phosphohydrolase (EC 3.1.3.5), encoded by bih:BIP78_1623 or mdv:C5Q96_06450.
- H2O + IMP <-> Phosphate + Inosine in the cytosol. 5'-AMP nucleotidase (EC 3.1.3.5, 3.1.3.99), encoded by bih:BIP78_1623 or mdv:C5Q96_06450.
- PRPP + Guanine -> GMP + PPi + H+ in the cytosol. Diphosphate 5-Phospho-Alpha-D-Ribosyltransferase (EC 2.4.2.22, 2.4.2.7, 2.4.2.8), encoded by fki:FK004_08565 or apr:Apre_0380 or syf:Synpcc7942_2454 or apr:Apre_1004 or apr:Apre_0623 or lao:AOX59_14035.
- ATP -> cAMP + PPi + H+ in the cytosol. Adenylate Cyclase, Nucleus (EC 4.6.1.1), encoded by ter:Tery_3412 or sulr:B649_05835 or aba:Acid345_2395 or rdi:CMV14_08850 or lfs:HFV01_24045 or hau:Haur_0605 or len:LEP3755_10520 or lfs:HFV01_26090 or apr:Apre_0779.
- H2O + cAMP -> AMP + H+ in the cytosol. Adenosine 3',5'-Phosphate 5'-Nucleotidohydrolase, Nucleus (EC 3.1.4.17, 3.1.4.53), encoded by mic:Mic7113_5890 or kko:Kkor_2009 or fsy:FsymDg_3445 or ccoh:SAMEA4530647_0482.
- GTP -> cGMP + PPi + H+ in the cytosol. Guanylate Cyclase, Nucleus (EC 4.6.1.1, 4.6.1.2), encoded by ter:Tery_3412 or sulr:B649_05835 or aba:Acid345_2395 or rdi:CMV14_08850 or lfs:HFV01_24045 or hau:Haur_0605 or len:LEP3755_10520 or lfs:HFV01_26090 or apr:Apre_0779.
- GDP + trdrd <-> dGDP + H2O + trdox in the cytosol. 2'-Deoxyguanosine 5'-diphosphate:oxidized-thioredoxin (EC 1.17.4.1), encoded by pbq:C3V37_05905 or apr:Apre_1696 or apr:Apre_1700.
- Phosphoenolpyruvate + H+ + dGDP <-> Pyruvate + dGTP in the cytosol. dATP:pyruvate O2-phosphotransferase (EC 2.7.1.40), encoded by apr:Apre_0677.
- GDP + Phosphoenolpyruvate + H+ <-> Pyruvate + GTP in the cytosol. GTP:pyruvate 2-O-phosphotransferase (EC 2.7.1.40), encoded by apr:Apre_0677.
- Phosphoenolpyruvate + H+ + dADP <-> dATP + Pyruvate in the cytosol. dATP:pyruvate 2-O-phosphotransferase (EC 2.7.1.40), encoded by apr:Apre_0677.
- dGTP + H2O -> dGMP + PPi + 2 H+ in the cytosol. 2'-Deoxyguanosine 5'-triphosphate diphosphohydrolase (EC 3.6.1.-, 3.6.1.19), encoded by apr:Apre_0898 or hadh:FRZ61_49710 or ntr:B0W44_04475.
- H2O + dGMP -> Phosphate + Deoxyguanosine in the cytosol. 2'-Deoxyguanosine 5'-monophosphate phosphohydrolase (EC 3.1.3.5), encoded by bih:BIP78_1623 or mdv:C5Q96_06450.
- ATP + H+ + dGMP <-> ADP + dGDP in the cytosol. Dgmp Phosphotransferase (EC 2.7.4.12, 2.7.4.8), encoded by apr:Apre_0962.
- ADP + trdrd <-> dADP + H2O + trdox in the cytosol. 2'-Deoxyadenosine 5'-diphosphate:oxidized-thioredoxin (EC 1.17.4.1), encoded by pbq:C3V37_05905 or apr:Apre_1696 or apr:Apre_1700.
- dAMP + ATP + H+ <-> ADP + dADP in the cytosol. Atp:Damp Phosphotransferase (EC 2.7.4.11, 2.7.4.3), encoded by apr:Apre_1553.
- H2O + L-Glutamine + PRPP -> 5-Phosphoribosylamine + PPi + L-Glutamate + H+ in the cytosol. Glutamine Ribosylpyrophosphate 5-Phosphate Amidotransferase (EC 2.4.2.14), encoded by pmic:NW74_03400.
- ATP + Glycine + 5-Phosphoribosylamine -> ADP + Phosphate + H+ + GAR in the cytosol. Phosphoribosylglycinamide Synthetase (EC 6.3.4.13), encoded by got:AXE85_04520.
- 10-Formyltetrahydrofolate + GAR <-> H+ + Tetrahydrofolate + N-Formyl-GAR in the cytosol. Phosphoribosylglycinamide Formyltransferase (EC 2.1.2.2), encoded by got:AXE85_04510.
- AICAR + 10-Formyltetrahydrofolate <-> FAICAR + Tetrahydrofolate in the cytosol. 10-Formyltetrahydrofolate:5'-phosphoribosyl-5-amino-4- (EC 2.1.2.3), encoded by gha:NCTC10459_00800.
- FAICAR -> H2O + IMP in the cytosol. IMP 1,2-hydrolase (decyclizing) (EC 2.1.2.3, 3.5.4.10), encoded by gha:NCTC10459_00800.
- H2O + ATP + L-Glutamine + N-Formyl-GAR -> 5'-Phosphoribosylformylglycinamidine + ADP + Phosphate + L-Glutamate + H+ in the cytosol. Phosphoribosylformylglycinamidine Synthase (EC 6.3.5.3), encoded by gsa:FOC50_00095.
- ATP + 5'-Phosphoribosylformylglycinamidine <-> AIR + ADP + Phosphate + H+ in the cytosol. Phosphoribosylformylglycinamidine Cyclo-Ligase (EC 6.3.3.1), encoded by erm:EYR00_11420 or gha:NCTC10459_00798 or clt:CM240_2724.
- ATP + H2CO3 + AIR -> 5-phosphoribosyl-5-carboxyaminoimidazole + ADP + Phosphate + 2 H+ in the cytosol. 5-Amino-1-(5-Phospho-D-Ribosyl)Imidazole:Carbon-Dioxide Ligase (Adp-Forming) (EC 6.3.4.18), encoded by gmo:NCTC11323_00808.
- 5'-Phosphoribosyl-4-carboxy-5-aminoimidazole -> 5-phosphoribosyl-5-carboxyaminoimidazole + H+ in the cytosol. 5-carboxyamino-1-(5-phospho-D-ribosyl)imidazole carboxymutase (EC 5.4.99.18), encoded by mfo:Metfor_0116 or gsa:FOC50_00105.
- H2O + ATP -> ADP + Phosphate + H+ in the cytosol. 3.6.4.9-RXN (EC 3.6.1.15, 3.6.1.3, 3.6.1.5), encoded by twi:Thewi_1814 or toc:Toce_0722 or apr:Apre_0987 or aaxa:NCTC10138_00241 or dvl:Dvul_0060 or lbi:LEPBI_I0654 or saf:SULAZ_1426.
- ATP + AMP + H+ <-> 2 ADP in the cytosol. Adenylokinase (EC 2.7.4.3), encoded by apr:Apre_1553.
- dITP + H2O -> dIMP + PPi + 2 H+ in the cytosol. 2'-Deoxyinosine-5'-triphosphate pyrophosphohydrolase (EC 3.6.1.-, 3.6.1.19), encoded by apr:Apre_0898 or hadh:FRZ61_49710 or ntr:B0W44_04475.
- XTP + H2O -> PPi + 2 H+ + XMP in the cytosol. XTP pyrophosphohydrolase (EC 3.6.1.-, 3.6.1.19, 3.6.1.66), encoded by apr:Apre_0898 or hadh:FRZ61_49710 or ntr:B0W44_04475.
- H2O + GTP -> PPi + 2 H+ + GMP in the cytosol. GTP diphosphohydrolase (diphosphate-forming) (EC 3.6.1.19, 3.6.1.8), encoded by apr:Apre_0898 or hadh:FRZ61_49710 or lbi:LEPBI_I0654 or ntr:B0W44_04475.
- ITP + H2O -> PPi + 2 H+ + IMP in the cytosol. Inosine 5'-triphosphate pyrophosphohydrolase (EC 3.6.1.-, 3.6.1.19, 3.6.1.8), encoded by apr:Apre_0898 or hadh:FRZ61_49710 or lbi:LEPBI_I0654 or ntr:B0W44_04475.
- 5-Amino-4-imidazolecarboxyamide + PRPP -> AICAR + PPi + H+ in the cytosol. 1-(5'-Phosphoribosyl)-5-Amino-4-Imidazolecarboxamide:Pyrophosphate Phosphoribosyltransferase (EC 2.4.2.7), encoded by syf:Synpcc7942_2454 or apr:Apre_1004 or lao:AOX59_14035.
- ATP + L-Aspartate + 5'-Phosphoribosyl-4-carboxy-5-aminoimidazole -> SAICAR + ADP + Phosphate + 2 H+ in the cytosol. Phosphoribosylaminoimidazole-Succinocarboxamide Synthetase (EC 6.3.2.6), encoded by ped:ING2D1G_1558.
- Urate + NADH + O2 + H+ -> 5-Hydroxyisourate + H2O + NAD in the cytosol. Urate,Nadh:Oxygen Oxidoreductase (5-Hydroxyisourate Forming) (EC 1.14.13.113), encoded by kgy:EHF36_08190.
- ADP + 2 H+ + Carbamoylphosphate -> ATP + CO2 + NH3 in the cytosol. ATP:carbamate phosphotransferase (EC 2.7.2.2), encoded by carc:NY10_818 or cbol:CGC65_17065.
- H2O + AMP -> Phosphate + Adenosine in the cytosol. 5'-Nucleotidase (EC 3.1.3.5), encoded by bih:BIP78_1623 or mdv:C5Q96_06450.
- Adenosine + Phosphate <-> Adenine + Ribose 1-phosphate in the cytosol. Purine Nucleoside Phosphorylase (EC 2.4.2.1), encoded by lbw:C3V36_13045 or apr:Apre_0971.
- Adenine + deoxyribose-1-phosphate -> Deoxyadenosine + Phosphate in the cytosol. Deoxyadenosine:orthophosphate ribosyltransferase (EC 2.4.2.1), encoded by lbw:C3V36_13045 or apr:Apre_0971.
- ATP + Deoxyadenosine <-> ADP + H+ + dAMP in the cytosol. ATP:deoxyadenosine 5'-phosphotransferase (EC 2.7.1.76), no gene assigned.
- H2O + dAMP -> Phosphate + Deoxyadenosine in the cytosol. 2'-Deoxyadenosine 5'-monophosphate phosphohydrolase (EC 3.1.3.5), encoded by bih:BIP78_1623 or mdv:C5Q96_06450.
- PRPP + Adenine -> PPi + AMP + H+ in the cytosol. ADENPRIBOSYLTRAN-RXN (EC 2.4.2.7, 2.4.2.8), encoded by fki:FK004_08565 or syf:Synpcc7942_2454 or apr:Apre_1004 or apr:Apre_0623 or lao:AOX59_14035.
- HYXN + Ribose 1-phosphate -> Inosine + Phosphate in the cytosol. Inosine:Phosphate Alpha-D-Ribosyltransferase (EC 2.4.2.1, 2.4.2.15), encoded by lbw:C3V36_13045 or apr:Apre_0971.
- XAN + Ribose 1-phosphate -> Xanthosine + Phosphate in the cytosol. Xanthosine:Orthophosphate Ribosyltransferase (EC 2.4.2.-, 2.4.2.1), encoded by lbw:C3V36_13045 or apr:Apre_0971.
- Guanine + Ribose 1-phosphate -> Guanosine + Phosphate in the cytosol. Purine Nucleoside Phosphorylase (EC 2.4.2.1, 2.4.2.15), encoded by lbw:C3V36_13045 or apr:Apre_0971.
- H2O + ATP -> PPi + AMP + 2 H+ in the cytosol. ATP Pyrophosphatase (EC 3.6.1.8), encoded by lbi:LEPBI_I0654.
- ATP + APS -> AppppA + Sulfate + H+ in the cytosol. APS:ATP adenylyltransferase (EC 2.7.7.53), encoded by tprf:A3L09_02280.
- ATP + ADP -> Phosphate + H+ + AppppA in the cytosol. ADP:ATP adenylyltransferase (EC 2.7.7.53), encoded by tprf:A3L09_02280.
- ATP + GTP <-> AMP + 2 H+ + Guanosine 5'-triphosphate,3'-diphosphate in the cytosol. Gtp Diphosphokinase (EC 2.7.6.5), encoded by apr:Apre_0910.
- Guanosine 5'-triphosphate,3'-diphosphate + H2O -> Guanosine 3',5'-bis(diphosphate) + Phosphate + H+ in the cytosol. Guanosine-5'-Triphosphate,3'-Diphosphate Pyrophosphatase (EC 3.6.1.11, 3.6.1.40), encoded by tid:Thein_0147 or apr:Apre_0493.
- H2O + Guanosine 3',5'-bis(diphosphate) -> PPi + GDP in the cytosol. Guanosine-3',5'-bis(diphosphate) 3'-pyrophosphohydrolase (EC 3.1.7.2), encoded by apr:Apre_0910 or ral:Rumal_2551.
- H2O + H+ + Guanine -> NH3 + XAN in the cytosol. Guanine Deaminase (EC 3.5.4.3), encoded by ess:ATZ33_05365.
- PRPP + XAN -> XMP + PPi + H+ in the cytosol. Xmp:Pyrophosphate Phosphoribosyltransferase (EC 2.4.2.22, 2.4.2.8), encoded by fki:FK004_08565 or apr:Apre_0380 or apr:Apre_0623.